Pathway: Biosynthesis of secondary metabolites - Rhodovulum sp. HP10 (part 2 of 3)
KEGG pathway rhov01110
Organism: Rhodovulum sp. HP10 (Prokaryotes > Bacteria > Alphaproteobacteria > Rhodovulum)
Projected from a reference pathway through KEGG orthologs, so not all of it need apply to this organism.

Threonine biosynthesis, aspartate => homoserine => threonine (module M00018, partly present):
1) L-Aspartate <=> 4-Phospho-L-aspartate. Reaction R00480 (ACK8CO_01110, ACK8CO_15960), as in step 1 of module M00527.
2) 4-Phospho-L-aspartate <=> L-Aspartate 4-semialdehyde. Reaction R02291 (ACK8CO_08860), as in step 2 of module M00527.
3) L-Aspartate 4-semialdehyde <=> L-Homoserine. L-Homoserine + NAD+ <=> L-Aspartate 4-semialdehyde + NADH + H+ (R01773, EC 1.1.1.3). Catalysed by homoserine dehydrogenase: ACK8CO_14905. Alternatively: L-Homoserine + NADP+ <=> L-Aspartate 4-semialdehyde + NADPH + H+ (R01775, EC 1.1.1.3). Catalysed by homoserine dehydrogenase: ACK8CO_14905.
4) L-Homoserine <=> O-Phospho-L-homoserine. Reaction R01771. No gene is listed for this step.
5) O-Phospho-L-homoserine <=> L-Threonine. O-Phospho-L-homoserine + H2O <=> L-Threonine + Orthophosphate (R01466, EC 4.2.3.1). Catalysed by threonine synthase: thrC (ACK8CO_01170).

Ornithine-ammonia cycle (module M00978, partly present):
1) Ammonia <=> L-Glutamine. ATP + L-Glutamate + Ammonia <=> ADP + Orthophosphate + L-Glutamine (R00253, EC 6.3.1.2). Catalysed by glutamine synthetase: glnA (ACK8CO_03970), ACK8CO_12860, ACK8CO_12870.
2) L-Glutamine <=> Carbamoyl phosphate. 2 ATP + L-Glutamine + HCO3- + H2O <=> 2 ADP + Orthophosphate + L-Glutamate + Carbamoyl phosphate (R00575, EC 6.3.5.5). Catalysed by carbamoyl-phosphate synthase large subunit: carB (ACK8CO_04480); carbamoyl-phosphate synthase small subunit: carA (ACK8CO_17940).
3) Carbamoyl phosphate <=> L-Citrulline. Carbamoyl phosphate + L-Ornithine <=> Orthophosphate + L-Citrulline (R01398, EC 2.1.3.3). Catalysed by ornithine carbamoyltransferase: argF (ACK8CO_16495).
4) L-Citrulline <=> N-(L-Arginino)succinate. ATP + L-Citrulline + L-Aspartate <=> AMP + Diphosphate + N-(L-Arginino)succinate (R01954, EC 6.3.4.5). Catalysed by argininosuccinate synthase: ACK8CO_09315.
5) N-(L-Arginino)succinate <=> L-Arginine. N-(L-Arginino)succinate <=> Fumarate + L-Arginine (R01086, EC 4.3.2.1). Catalysed by argininosuccinate lyase: argH (ACK8CO_16705).
6) L-Arginine <=> CO2 + Ammonia. Reaction R13308. No gene is listed for this step.

Pantothenate biosynthesis, valine/L-aspartate => pantothenate (module M00119, partly present):
1) L-Valine <=> 3-Methyl-2-oxobutanoic acid. Reaction R01214 (ACK8CO_04980, ACK8CO_09025), as in step 5 of module M00019.
2) 3-Methyl-2-oxobutanoic acid <=> 2-Dehydropantoate. 5,10-Methylenetetrahydrofolate + 3-Methyl-2-oxobutanoic acid + H2O <=> Tetrahydrofolate + 2-Dehydropantoate (R01226, EC 2.1.2.11). Catalysed by 3-methyl-2-oxobutanoate hydroxymethyltransferase: panB (ACK8CO_14705).
3) 2-Dehydropantoate <=> (R)-Pantoate. (R)-Pantoate + NADP+ <=> 2-Dehydropantoate + NADPH + H+ (R02472, EC 1.1.1.169). Catalysed by 2-dehydropantoate 2-reductase: ACK8CO_00545.
4) New starting compound: L-Aspartate <=> beta-Alanine. Reaction R00489. No gene is listed for this step.
5) (R)-Pantoate + beta-Alanine <=> Pantothenate. ATP + (R)-Pantoate + beta-Alanine <=> AMP + Diphosphate + Pantothenate (R02473, EC 6.3.2.1). Catalysed by pantoate--beta-alanine ligase: panC (ACK8CO_14710).

C5 isoprenoid biosynthesis, mevalonate pathway (module M00095, partly present):
1) Acetyl-CoA <=> Acetoacetyl-CoA. 2 Acetyl-CoA <=> CoA + Acetoacetyl-CoA (R00238, EC 2.3.1.9). Catalysed by acetyl-CoA C-acetyltransferase: bktB (ACK8CO_10240), ACK8CO_10675, ACK8CO_10895, ACK8CO_16105, ACK8CO_16685.
2) Acetoacetyl-CoA + Acetyl-CoA <=> (S)-3-Hydroxy-3-methylglutaryl-CoA. Reaction R01978. No gene is listed for this step.
3) (S)-3-Hydroxy-3-methylglutaryl-CoA <=> (R)-Mevalonate. Reaction R02082. No gene is listed for this step.
4) (R)-Mevalonate <=> (R)-5-Phosphomevalonate. ATP + (R)-Mevalonate <=> ADP + (R)-5-Phosphomevalonate (R02245, EC 2.7.1.36). Catalysed by mevalonate kinase: ACK8CO_15015, ACK8CO_15020.
5) (R)-5-Phosphomevalonate <=> (R)-5-Diphosphomevalonate. Reaction R03245. No gene is listed for this step.
6) (R)-5-Diphosphomevalonate <=> Isopentenyl diphosphate. ATP + (R)-5-Diphosphomevalonate <=> ADP + Orthophosphate + Isopentenyl diphosphate + CO2 (R01121, EC 4.1.1.33). Catalysed by diphosphomevalonate decarboxylase: mvaD (ACK8CO_15025).
7) Isopentenyl diphosphate <=> Dimethylallyl diphosphate. Reaction R01123 (idi), as in step 8 of module M00096.

Trehalose biosynthesis, D-glucose-1P => trehalose (module M00565, partly present):
1) D-Glucose 1-phosphate <=> ADP-glucose. ATP + D-Glucose 1-phosphate <=> Diphosphate + ADP-glucose (R00948, EC 2.7.7.27). Catalysed by glucose-1-phosphate adenylyltransferase: glgC (ACK8CO_00745).
2) ADP-glucose <=> Amylose. ADP-glucose + Amylose <=> ADP + Amylose (R02421, EC 2.4.1.21). Catalysed by starch synthase: glgA (ACK8CO_00740).
3) Amylose <=> Starch (R02110, EC 2.4.1.18). Catalysed by 1,4-alpha-glucan branching enzyme: glgB (ACK8CO_00750), glgB (ACK8CO_02300).
4) Starch <=> Maltodextrin. Starch + n H2O <=> (n+1) Maltodextrin (R11261, EC 3.2.1.68). Catalysed by isoamylase: glgX (ACK8CO_00735).
5) Maltodextrin <=> 1-alpha-D-[(1->4)-alpha-D-Glucosyl](n-1)-alpha-D-glucopyranoside. Reaction R01824. No gene is listed for this step.
6) 1-alpha-D-[(1->4)-alpha-D-Glucosyl](n-1)-alpha-D-glucopyranoside <=> alpha,alpha-Trehalose. Reaction R11256. No gene is listed for this step.

Phenylalanine biosynthesis, chorismate => phenylpyruvate => phenylalanine (module M00024, partly present):
1) Chorismate <=> Prephenate (R01715, EC 5.4.99.5). Catalysed by chorismate mutase: ACK8CO_05900.
2) Prephenate <=> Phenylpyruvate. Prephenate <=> Phenylpyruvate + H2O + CO2 (R01373, EC 4.2.1.51). Catalysed by prephenate dehydratase: ACK8CO_07075.
3) Phenylpyruvate <=> L-Phenylalanine. L-Phenylalanine + 2-Oxoglutarate <=> Phenylpyruvate + L-Glutamate (R00694, EC 2.6.1.1, 2.6.1.9). Catalysed by aspartate aminotransferase: ACK8CO_11070, ACK8CO_18335; histidinol-phosphate aminotransferase: hisC, ACK8CO_14405.

Further reactions:
* (S)-3-Hydroxy-3-methylglutaryl-CoA <=> (R)-Mevalonate. (R)-Mevalonate + CoA + 2 NAD+ <=> (S)-3-Hydroxy-3-methylglutaryl-CoA + 2 NADH + 2 H+ (R02081, EC 1.1.1.88). Catalysed by hydroxymethylglutaryl-CoA reductase: ACK8CO_14995.
* Chorismate <=> Isochorismate (R01717, EC 5.4.4.2). Catalysed by isochorismate synthase: ACK8CO_11520.
* D-Ribulose 1,5-bisphosphate <=> 2-Phosphoglycolate + 3-Phospho-D-glycerate. D-Ribulose 1,5-bisphosphate + Oxygen <=> 3-Phospho-D-glycerate + 2-Phosphoglycolate (R03140, EC 4.1.1.39). Catalysed by ribulose-bisphosphate carboxylase large chain: ACK8CO_03200, ACK8CO_05960; ribulose-bisphosphate carboxylase small chain: ACK8CO_05965.
* 2-Phosphoglycolate <=> Glycolate. 2-Phosphoglycolate + H2O <=> Glycolate + Orthophosphate (R01334, EC 3.1.3.18). Catalysed by phosphoglycolate phosphatase: gph (ACK8CO_03220), ACK8CO_12475, ACK8CO_16320, ACK8CO_17575.
* Glycolate + Oxygen <=> Glyoxylate + Hydrogen peroxide (R00475, EC 1.1.3.15). Catalysed by glycolate dehydrogenase FAD-linked subunit: ACK8CO_14620; glycolate dehydrogenase FAD-binding subunit: ACK8CO_14625; glycolate dehydrogenase iron-sulfur subunit: glcF (ACK8CO_14630).
* Glycine <=> L-Serine. 5,10-Methylenetetrahydrofolate + Glycine + H2O <=> Tetrahydrofolate + L-Serine (R00945, EC 2.1.2.1). Catalysed by glycine hydroxymethyltransferase: glyA (ACK8CO_16025).
* Hydroxypyruvate <=> D-Glycerate. D-Glycerate + NAD+ <=> Hydroxypyruvate + NADH + H+ (R01388, EC 1.1.1.26, 1.1.1.81). Catalysed by glyoxylate reductase: ACK8CO_04875; glyoxylate/hydroxypyruvate reductase: ACK8CO_05815.
* Hydroxypyruvate <=> D-Glycerate. D-Glycerate + NADP+ <=> Hydroxypyruvate + NADPH + H+ (R01392, EC 1.1.1.79, 1.1.1.81). Catalysed by glyoxylate/hydroxypyruvate reductase: ACK8CO_05815.
* Glycine <=> Ammonia. Glycine + Tetrahydrofolate + NAD+ <=> 5,10-Methylenetetrahydrofolate + Ammonia + CO2 + NADH + H+ (R01221, EC 1.4.1.27). Catalysed by glycine cleavage system P protein (glycine dehydrogenase): gcvP (ACK8CO_15590); dihydrolipoyl dehydrogenase: lpdA (ACK8CO_13980), lpdA (ACK8CO_18610); glycine cleavage system T protein (aminomethyltransferase): gcvT (ACK8CO_15580); glycine cleavage system H protein: gcvH (ACK8CO_15585).
* Demethylmenaquinol <=> Menaquinol. Demethylmenaquinol + S-Adenosyl-L-methionine <=> Menaquinol + S-Adenosyl-L-homocysteine (R09736, EC 2.1.1.163). Catalysed by demethylmenaquinone methyltransferase / 2-methoxy-6-polyprenyl-1,4-benzoquinol methylase: ubiE.
* 2-Polyprenyl-6-methoxyphenol <=> 2-Methoxy-6-all-trans-polyprenyl-1,4-benzoquinol. 2-Polyprenyl-6-methoxyphenol + Oxygen <=> 2-Methoxy-6-all-trans-polyprenyl-1,4-benzoquinol + H2O (R12658, EC 1.14.13.-). Catalysed by 2-octaprenyl-6-methoxyphenol hydroxylase: ACK8CO_07180, ACK8CO_14880.
* D-Fructose 6-phosphate <=> D-Mannose 6-phosphate. D-Mannose 6-phosphate <=> D-Fructose 6-phosphate (R00772, EC 5.3.1.8). Catalysed by mannose-1-phosphate guanylyltransferase / mannose-6-phosphate isomerase: ACK8CO_19430; mannose-6-phosphate isomerase: ACK8CO_07575.
* D-Mannose 6-phosphate <=> D-Mannose 1-phosphate (R01818, EC 5.4.2.8). Catalysed by phosphomannomutase: ACK8CO_19385.
* D-Mannose 1-phosphate <=> GDP-mannose. GTP + D-Mannose 1-phosphate <=> Diphosphate + GDP-mannose (R00885, EC 2.7.7.13). Catalysed by mannose-1-phosphate guanylyltransferase / mannose-6-phosphate isomerase: ACK8CO_19430.
* Glycine <=> 5-Aminolevulinate. Succinyl-CoA + Glycine <=> 5-Aminolevulinate + CoA + CO2 (R00830, EC 2.3.1.37). Catalysed by 5-aminolevulinate synthase: hemA (ACK8CO_04155).
* Anthraniloyl-CoA <=> 2-Methylquinolin-4-ol. Anthraniloyl-CoA + 2 Malonyl-CoA <=> 2-Methylquinolin-4-ol + 3 CO2 + 3 CoA (R12049, EC 2.3.1.-). Catalysed by acyl carrier protein: ACK8CO_00470, ACK8CO_18155.
* Indoleglycerol phosphate <=> Indole. Indoleglycerol phosphate <=> Indole + D-Glyceraldehyde 3-phosphate (R02340, EC 4.2.1.20). Catalysed by tryptophan synthase alpha chain: trpA; tryptophan synthase beta chain: trpB.
* L-Methionine <=> S-Adenosyl-L-methionine. Orthophosphate + Diphosphate + S-Adenosyl-L-methionine <=> ATP + L-Methionine + H2O (R00177, EC 2.5.1.6). Catalysed by S-adenosylmethionine synthetase: metK (ACK8CO_13435), metK (ACK8CO_15210).
* L-Serine <=> O-Acetyl-L-serine. L-Serine + Acetyl-CoA <=> O-Acetyl-L-serine + CoA (R00586, EC 2.3.1.30). Catalysed by serine O-acetyltransferase: cysE (ACK8CO_17065).
* gamma-Carotene <=> 1'-Hydroxy-gamma-carotene. gamma-Carotene + H2O <=> 1'-Hydroxy-gamma-carotene (R07516, EC 4.2.1.131). Catalysed by carotenoid 1,2-hydratase: crtC.
* 1'-Hydroxy-1',2'-dihydro-beta,psi-caroten-4'-one <=> Thiothece-474. 1'-Hydroxy-1',2'-dihydro-beta,psi-caroten-4'-one + S-Adenosyl-L-methionine <=> Thiothece-474 + S-Adenosyl-L-homocysteine (R12753, EC 2.1.1.210). Catalysed by demethylspheroidene O-methyltransferase: ACK8CO_10165.
* L-Arogenate <=> L-Tyrosine. L-Arogenate + NAD+ <=> L-Tyrosine + CO2 + NADH + H+ (R00732, EC 1.3.1.43). Catalysed by cyclohexadieny/prephenate dehydrogenase: ACK8CO_13085.
* L-Arogenate <=> L-Phenylalanine. L-Arogenate <=> L-Phenylalanine + H2O + CO2 (R00691, EC 4.2.1.51). Catalysed by prephenate dehydratase: ACK8CO_07075.
* L-Glutamate + L-Cysteine => gamma-L-Glutamyl-L-cysteine. ATP + L-Glutamate + L-Cysteine <=> ADP + Orthophosphate + gamma-L-Glutamyl-L-cysteine (R00894, EC 6.3.2.2). Catalysed by glutamate---cysteine ligase: ACK8CO_15065.
* trans,trans-Farnesyl diphosphate <=> di-trans,poly-cis-Undecaprenyl diphosphate. trans,trans-Farnesyl diphosphate + 8 Isopentenyl diphosphate <=> di-trans,poly-cis-Undecaprenyl diphosphate + 8 Diphosphate (R06447, EC 2.5.1.31). Catalysed by undecaprenyl diphosphate synthase: uppS (ACK8CO_19055).
* trans,trans-Farnesyl diphosphate <=> all-trans-Octaprenyl diphosphate. trans,trans-Farnesyl diphosphate + 5 Isopentenyl diphosphate <=> all-trans-Octaprenyl diphosphate + 5 Diphosphate (R09248, EC 2.5.1.90). Catalysed by octaprenyl-diphosphate synthase: ACK8CO_16655.
* Acyl-carrier protein + Malonyl-CoA <=> Malonyl-[acyl-carrier protein]. Malonyl-CoA + Acyl-carrier protein <=> CoA + Malonyl-[acyl-carrier protein] (R01626, EC 2.3.1.39). Catalysed by [acyl-carrier-protein] S-malonyltransferase: fabD (ACK8CO_18145).
* Acetyl-CoA <=> Malonyl-CoA. ATP + Acetyl-CoA + HCO3- <=> ADP + Orthophosphate + Malonyl-CoA (R00742, EC 6.4.1.2). Catalysed by acetyl-CoA carboxylase, biotin carboxylase subunit: accC (ACK8CO_04405); acetyl-CoA carboxylase carboxyl transferase subunit alpha: ACK8CO_16765; acetyl-CoA carboxylase carboxyl transferase subunit beta: accD (ACK8CO_08770); acetyl-CoA carboxylase biotin carboxyl carrier protein: accB (ACK8CO_04400).
* Acetaldehyde <=> Acetate. Acetaldehyde + NAD+ + H2O <=> Acetate + NADH + H+ (R00710, EC 1.2.1.3). Catalysed by aldehyde dehydrogenase (NAD+): ACK8CO_14675, ACK8CO_14730.
* Acetate <=> Acetyl-CoA. ATP + Acetate + CoA <=> AMP + Diphosphate + Acetyl-CoA (R00235, EC 6.2.1.1). Catalysed by acetyl-CoA synthetase: acs (ACK8CO_04325), acs (ACK8CO_07370), ACK8CO_10905.
* cis-beta-D-Glucosyl-2-hydroxycinnamate <=> cis-2-Hydroxycinnamate. cis-beta-D-Glucosyl-2-hydroxycinnamate + H2O <=> cis-2-Hydroxycinnamate + D-Glucose (R04998, EC 3.2.1.21). Catalysed by beta-glucosidase: ACK8CO_17790; beta-glucosidase: ACK8CO_00650.
* Acetaldehyde <=> Acetate. Acetaldehyde + NADP+ + H2O <=> Acetate + NADPH + H+ (R00711, EC 1.2.1.-). Catalysed by aldehyde dehydrogenase: adh (ACK8CO_14785).
* Malonyl-CoA <=> Dodecanoyl-[acyl-carrier protein]. Malonyl-CoA + Acetyl-CoA <=> Dodecanoyl-[acyl-carrier protein] (R11671). Catalysed by 3-oxoacyl-[acyl-carrier protein] reductase: ACK8CO_03300, fabG (ACK8CO_11135), ACK8CO_11165, fabG (ACK8CO_18150); enoyl-[acyl-carrier protein] reductase I: ACK8CO_15155, fabI (ACK8CO_16940), fabI (ACK8CO_17335); [acyl-carrier-protein] S-malonyltransferase: fabD.
* L-Aspartate <=> Oxaloacetate. L-Aspartate + 2-Oxoglutarate <=> Oxaloacetate + L-Glutamate (R00355, EC 2.6.1.1). Catalysed by aspartate aminotransferase: ACK8CO_11070, ACK8CO_18335.
* Oxaloacetate <=> Phosphoenolpyruvate. ATP + Oxaloacetate <=> ADP + Phosphoenolpyruvate + CO2 (R00341, EC 4.1.1.49). Catalysed by phosphoenolpyruvate carboxykinase (ATP): ACK8CO_12160.
* Pyruvate <=> Phosphoenolpyruvate. ATP + Pyruvate <=> ADP + Phosphoenolpyruvate (R00200, EC 2.7.1.40). Catalysed by pyruvate kinase: pyk (ACK8CO_16805).
* Pyruvate <=> Acetyl-CoA. Pyruvate + CoA + NAD+ <=> Acetyl-CoA + CO2 + NADH + H+ (R00209, EC 1.2.1.104). Catalysed by pyruvate dehydrogenase E1 component subunit alpha: pdhA (ACK8CO_17080); pyruvate dehydrogenase E1 component subunit beta: ACK8CO_17075; dihydrolipoyl dehydrogenase: lpdA; pyruvate dehydrogenase E2 component (dihydrolipoyllysine-residue acetyltransferase): ACK8CO_11180, ACK8CO_17070.
* Sinapyl alcohol <=> Syringyl lignin (R03919, EC 1.11.1.21). Catalysed by catalase-peroxidase: katG (ACK8CO_01420).
* L-Tyrosine <=> 3,4-Dihydroxy-L-phenylalanine. L-Tyrosine + Oxygen <=> 3,4-Dihydroxy-L-phenylalanine + H2O (R00731, EC 1.14.18.1). Catalysed by tyrosinase: ACK8CO_17625.
* L-Tyrosine <=> 3-(4-Hydroxyphenyl)pyruvate. L-Tyrosine + 2-Oxoglutarate <=> 3-(4-Hydroxyphenyl)pyruvate + L-Glutamate (R00734, EC 2.6.1.1, 2.6.1.9). Catalysed by aspartate aminotransferase: ACK8CO_11070, ACK8CO_18335; histidinol-phosphate aminotransferase: hisC, ACK8CO_14405.
* Tyramine <=> Dopamine. Tyramine + Oxygen + NADH + H+ <=> Dopamine + NAD+ + H2O (R02383, EC 1.14.18.1). Catalysed by tyrosinase: ACK8CO_17625.
* Coniferyl alcohol <=> Guaiacyl lignin (R02596, EC 1.11.1.21). Catalysed by catalase-peroxidase: katG.
* 4-Coumaryl alcohol <=> p-Hydroxyphenyl lignin (R04007, EC 1.11.1.21). Catalysed by catalase-peroxidase: katG.
* Geranylgeranyl diphosphate <=> Phytyl diphosphate. Geranylgeranyl diphosphate + 3 H+ + 3 NADPH <=> Phytyl diphosphate + 3 NADP+ (R02063, EC 1.3.1.83). Catalysed by geranylgeranyl diphosphate/geranylgeranyl-bacteriochlorophyllide a reductase: ACK8CO_07310.
* all-trans-Neurosporene <=> Chloroxanthin. all-trans-Neurosporene + H2O <=> Chloroxanthin (R07532, EC 4.2.1.131). Catalysed by carotenoid 1,2-hydratase: crtC.
* Chloroxanthin <=> 3,4-Dihydrospheroidene. Chloroxanthin + S-Adenosyl-L-methionine <=> 3,4-Dihydrospheroidene + S-Adenosyl-L-homocysteine (R07533, EC 2.1.1.210). Catalysed by demethylspheroidene O-methyltransferase: ACK8CO_10165.
* Chloroxanthin <=> Demethylspheroidene (R07534, EC 1.3.99.27). Catalysed by 1-hydroxycarotenoid 3,4-desaturase: crtD.
* Demethylspheroidene <=> Spheroidene. Demethylspheroidene + S-Adenosyl-L-methionine <=> Spheroidene + S-Adenosyl-L-homocysteine (R07535, EC 2.1.1.210). Catalysed by demethylspheroidene O-methyltransferase: ACK8CO_10165.
* Spheroidene <=> Hydroxyspheroidene. Spheroidene + H2O <=> Hydroxyspheroidene (R07536, EC 4.2.1.131). Catalysed by carotenoid 1,2-hydratase: crtC.
* Hydroxyspheroidene <=> Hydroxyspheroidenone. Hydroxyspheroidene + 2 Oxygen + 4 Reduced ferredoxin + 4 H+ <=> Hydroxyspheroidenone + 3 H2O + 4 Oxidized ferredoxin (R07538, EC 1.14.15.9). Catalysed by spheroidene monooxygenase: ACK8CO_07200.
* Spheroidene <=> Spheroidenone. Spheroidene + 2 Oxygen + 4 Reduced ferredoxin + 4 H+ <=> Spheroidenone + 3 H2O + 4 Oxidized ferredoxin (R07537, EC 1.14.15.9). Catalysed by spheroidene monooxygenase: ACK8CO_07200.
* Spheroidenone <=> Hydroxyspheroidenone. Spheroidenone + H2O <=> Hydroxyspheroidenone (R07539, EC 4.2.1.131). Catalysed by carotenoid 1,2-hydratase: crtC.
* Dimethylallyl diphosphate <=> tRNA containing 6-isopentenyladenosine. Dimethylallyl diphosphate + tRNA adenine <=> Diphosphate + tRNA containing 6-isopentenyladenosine (R01122, EC 2.5.1.75). Catalysed by tRNA dimethylallyltransferase: miaA (ACK8CO_19040).
* Dimethylallyl diphosphate <=> 1-Hydroxy-2-methyl-2-butenyl 4-diphosphate. Dimethylallyl diphosphate + 2 Oxidized ferredoxin + H2O <=> 1-Hydroxy-2-methyl-2-butenyl 4-diphosphate + 2 Reduced ferredoxin + 2 H+ (R08210, EC 1.17.7.4). Catalysed by 4-hydroxy-3-methylbut-2-en-1-yl diphosphate reductase: ispH.
* Menaquinone <=> Menaquinol. Menaquinone + H+ + NADH <=> Menaquinol + NAD+ (R02964, EC 1.6.5.2). Catalysed by NAD(P)H dehydrogenase (quinone): wrbA (ACK8CO_15555).
* Isochorismate <=> (2S,3S)-2,3-Dihydro-2,3-dihydroxybenzoate. Isochorismate + H2O <=> (2S,3S)-2,3-Dihydro-2,3-dihydroxybenzoate + Pyruvate (R03037, EC 3.3.2.1). Catalysed by bifunctional isochorismate lyase / aryl carrier protein: ACK8CO_11515.
* (2S,3S)-2,3-Dihydro-2,3-dihydroxybenzoate <=> 2,3-Dihydroxybenzoate. (2S,3S)-2,3-Dihydro-2,3-dihydroxybenzoate + NAD+ <=> 2,3-Dihydroxybenzoate + NADH + H+ (R01505, EC 1.3.1.28). Catalysed by 2,3-dihydro-2,3-dihydroxybenzoate dehydrogenase: ACK8CO_11510.
* 2,3-Dihydroxybenzoate <=> Enterochelin. 6 ATP + 3 2,3-Dihydroxybenzoate + 3 L-Serine <=> Enterochelin + 6 AMP + 6 Diphosphate (R07644, EC 6.3.2.14). Catalysed by bifunctional isochorismate lyase / aryl carrier protein: ACK8CO_11515; enterobactin synthetase component D / holo-[acyl-carrier protein] synthase: ACK8CO_11505; 2,3-dihydroxybenzoate---[aryl-carrier protein] ligase: ACK8CO_11495; L-serine---[L-seryl-carrier protein] ligase: ACK8CO_11485.
* Isochorismate <=> Salicylate. Isochorismate <=> Salicylate + Pyruvate (R06602, EC 4.2.99.21). Catalysed by isochorismate pyruvate lyase: ACK8CO_04720.
* Phylloquinol <=> Phylloquinone. Phylloquinone + NADH + H+ <=> Phylloquinol + NAD+ (R03816, EC 1.6.5.2). Catalysed by NAD(P)H dehydrogenase (quinone): wrbA.
* 2-Oxoglutarate <=> Succinyl-CoA. 2-Oxoglutarate + CoA + NAD+ <=> Succinyl-CoA + CO2 + NADH + H+ (R08549, EC 1.2.1.105). Catalysed by 2-oxoglutarate dehydrogenase E1 component: ACK8CO_14005; dihydrolipoyl dehydrogenase: lpdA; 2-oxoglutarate dehydrogenase E2 component (dihydrolipoamide succinyltransferase): odhB (ACK8CO_14000).
* L-Glutamate <=> 2-Oxoglutarate. 2 L-Glutamate + NADP+ <=> L-Glutamine + 2-Oxoglutarate + NADPH + H+ (R00114, EC 1.4.1.13). Catalysed by glutamate synthase (NADPH) large chain: gltB (ACK8CO_09055); glutamate synthase (NADPH) small chain: ACK8CO_09065.
* L-Glutamate <=> L-Glutamyl 5-phosphate. ATP + L-Glutamate <=> ADP + L-Glutamyl 5-phosphate (R00239, EC 2.7.2.11). Catalysed by glutamate 5-kinase: proB (ACK8CO_02625).
* L-Glutamate <=> N-Acetyl-L-glutamate. Acetyl-CoA + L-Glutamate <=> CoA + N-Acetyl-L-glutamate (R00259, EC 2.3.1.1). Catalysed by glutamate N-acetyltransferase / amino-acid N-acetyltransferase: argJ (ACK8CO_09175).
* N-Acetyl-L-glutamate <=> N-Acetyl-L-glutamate 5-phosphate. ATP + N-Acetyl-L-glutamate <=> ADP + N-Acetyl-L-glutamate 5-phosphate (R02649, EC 2.7.2.8). Catalysed by acetylglutamate kinase: argB (ACK8CO_12520).
* L-Glutamate + L-Aspartate 4-semialdehyde <=> 2-Oxoglutarate + L-2,4-Diaminobutanoate (R06977, EC 2.6.1.76). Catalysed by diaminobutyrate-2-oxoglutarate transaminase: ectB (ACK8CO_15970).
* Uroporphyrinogen I <=> Coproporphyrinogen I. Uroporphyrinogen I <=> Coproporphyrinogen I + 4 CO2 (R04972, EC 4.1.1.37). Catalysed by uroporphyrinogen decarboxylase: hemE.
* Protoporphyrin <=> Magnesium protoporphyrin. ATP + Protoporphyrin + Magnesium cation + H2O <=> ADP + Orthophosphate + Magnesium protoporphyrin + 2 H+ (R03877, EC 6.6.1.1). Catalysed by magnesium chelatase subunit H: ACK8CO_07270; magnesium chelatase subunit I: bchI (ACK8CO_07205).
* Magnesium protoporphyrin <=> Magnesium protoporphyrin monomethyl ester. S-Adenosyl-L-methionine + Magnesium protoporphyrin <=> S-Adenosyl-L-homocysteine + Magnesium protoporphyrin monomethyl ester (R04237, EC 2.1.1.11). Catalysed by magnesium-protoporphyrin O-methyltransferase: bchM (ACK8CO_07260).
* Magnesium protoporphyrin monomethyl ester <=> 13(1)-Hydroxy-magnesium-protoporphyrin IX 13-monomethyl ester. Magnesium protoporphyrin monomethyl ester + NADPH + H+ + Oxygen <=> 13(1)-Hydroxy-magnesium-protoporphyrin IX 13-monomethyl ester + NADP+ + H2O (R06265, EC 1.14.13.81). Catalysed by magnesium-protoporphyrin IX monomethyl ester (oxidative) cyclase: acsF (ACK8CO_07230).
* 13(1)-Hydroxy-magnesium-protoporphyrin IX 13-monomethyl ester <=> 13(1)-Oxo-magnesium-protoporphyrin IX 13-monomethyl ester. 13(1)-Hydroxy-magnesium-protoporphyrin IX 13-monomethyl ester + NADPH + H+ + Oxygen <=> 13(1)-Oxo-magnesium-protoporphyrin IX 13-monomethyl ester + NADP+ + 2 H2O (R06266, EC 1.14.13.81). Catalysed by magnesium-protoporphyrin IX monomethyl ester (oxidative) cyclase: acsF.
* 13(1)-Oxo-magnesium-protoporphyrin IX 13-monomethyl ester <=> Divinylprotochlorophyllide. 13(1)-Oxo-magnesium-protoporphyrin IX 13-monomethyl ester + NADPH + H+ + Oxygen <=> Divinylprotochlorophyllide + NADP+ + 2 H2O (R06267, EC 1.14.13.81). Catalysed by magnesium-protoporphyrin IX monomethyl ester (oxidative) cyclase: acsF.
* 13(1)-Oxo-magnesium-protoporphyrin IX 13-monomethyl ester <=> Divinylprotochlorophyllide. 13(1)-Oxo-magnesium-protoporphyrin IX 13-monomethyl ester + S-Adenosyl-L-methionine <=> Divinylprotochlorophyllide + 5'-Deoxyadenosine + L-Methionine (R06270, EC 1.21.98.3). Catalysed by anaerobic magnesium-protoporphyrin IX monomethyl ester cyclase: bchE (ACK8CO_04470).
* 13(1)-Hydroxy-magnesium-protoporphyrin IX 13-monomethyl ester <=> 13(1)-Oxo-magnesium-protoporphyrin IX 13-monomethyl ester. 13(1)-Hydroxy-magnesium-protoporphyrin IX 13-monomethyl ester + S-Adenosyl-L-methionine <=> 13(1)-Oxo-magnesium-protoporphyrin IX 13-monomethyl ester + 5'-Deoxyadenosine + L-Methionine (R06269, EC 1.21.98.3). Catalysed by anaerobic magnesium-protoporphyrin IX monomethyl ester cyclase: bchE.
* Magnesium protoporphyrin monomethyl ester <=> 13(1)-Hydroxy-magnesium-protoporphyrin IX 13-monomethyl ester. Magnesium protoporphyrin monomethyl ester + S-Adenosyl-L-methionine + H2O <=> 13(1)-Hydroxy-magnesium-protoporphyrin IX 13-monomethyl ester + 5'-Deoxyadenosine + L-Methionine (R06268, EC 1.21.98.3). Catalysed by anaerobic magnesium-protoporphyrin IX monomethyl ester cyclase: bchE.
* Heme O <=> Heme A. Heme O + H2O + 2 Acceptor <=> Heme A + 2 Reduced acceptor (R07412, EC 1.17.99.9). Catalysed by heme a synthase: ACK8CO_02585.
* Heme <=> Biliverdin-IX-delta. Heme + 3 Reduced acceptor + 3 Oxygen <=> Biliverdin-IX-delta + CO + Fe2+ + 3 Acceptor + 3 H2O (R11816, EC 1.14.99.58). Catalysed by heme oxygenase (biliverdin-IX-beta and delta-forming): ACK8CO_03690.
* 3-Phospho-D-glycerate <=> 3-Phospho-D-glyceroyl phosphate. ATP + 3-Phospho-D-glycerate <=> ADP + 3-Phospho-D-glyceroyl phosphate (R01512, EC 2.7.2.3). Catalysed by phosphoglycerate kinase: ACK8CO_03190, ACK8CO_17090.
* 3-Phospho-D-glycerate <=> 3-Phosphonooxypyruvate. 3-Phospho-D-glycerate + NAD+ <=> 3-Phosphonooxypyruvate + NADH + H+ (R01513, EC 1.1.1.95). Catalysed by D-3-phosphoglycerate dehydrogenase / 2-oxoglutarate reductase: serA (ACK8CO_08285), ACK8CO_13065.
* L-Serine <=> Pyruvate. L-Serine <=> Pyruvate + Ammonia (R00220, EC 4.3.1.17, 4.3.1.19). Catalysed by L-serine dehydratase: ACK8CO_14435; threonine dehydratase: ACK8CO_00980, ilvA (ACK8CO_09310), ACK8CO_15140.
* L-Serine <=> O-Phospho-L-serine. O-Phospho-L-serine + H2O <=> L-Serine + Orthophosphate (R00582, EC 3.1.3.3). Catalysed by phosphoserine phosphatase: serB (ACK8CO_10300).
* O-Phospho-L-serine <=> 3-Phosphonooxypyruvate. O-Phospho-L-serine + 2-Oxoglutarate <=> 3-Phosphonooxypyruvate + L-Glutamate (R04173, EC 2.6.1.52). Catalysed by phosphoserine aminotransferase: ACK8CO_08290.
* L-Cystathionine <=> L-Homocysteine. L-Cystathionine + H2O <=> L-Homocysteine + Ammonia + Pyruvate (R01286, EC 4.4.1.13). Catalysed by cysteine-S-conjugate beta-lyase: ACK8CO_08530.
* L-Homocysteine <=> L-Methionine. 5-Methyltetrahydrofolate + L-Homocysteine <=> Tetrahydrofolate + L-Methionine (R00946, EC 2.1.1.13). Catalysed by 5-methyltetrahydrofolate--homocysteine methyltransferase: ACK8CO_02430, bmt (ACK8CO_02535), metH (ACK8CO_18680).
* 2-(2'-Methylthio)ethylmalic acid <=> 3-(2'-Methylthio)ethylmalic acid (R08620, EC 4.2.1.170). Catalysed by 3-isopropylmalate/(R)-2-methylmalate dehydratase large subunit: leuC.
* 2-Oxo-5-methylthiopentanoic acid <=> Homomethionine. 2-Oxo-5-methylthiopentanoic acid + L-Amino acid <=> Homomethionine + 2-Oxo acid (R08622, EC 2.6.1.-). Catalysed by branched-chain amino acid aminotransferase: ACK8CO_04980, ACK8CO_09025.
* D-Glycerate <=> 2-Phospho-D-glycerate. D-Glycerate + ATP <=> 2-Phospho-D-glycerate + ADP (R08572, EC 2.7.1.165). Catalysed by glycerate 2-kinase: ACK8CO_13345.
* 2-Phospho-D-glycerate <=> Phosphoenolpyruvate. 2-Phospho-D-glycerate <=> Phosphoenolpyruvate + H2O (R00658, EC 4.2.1.11). Catalysed by enolase 1/2/3: eno (ACK8CO_17125).
* 2-Phospho-D-glycerate <=> 3-Phospho-D-glycerate (R01518, EC 5.4.2.12). Catalysed by 2,3-bisphosphoglycerate-independent phosphoglycerate mutase: gpmI (ACK8CO_10410).
* Ammonia <=> L-Glutamine. L-Glutamine + H2O <=> L-Glutamate + Ammonia (R00256, EC 3.5.1.2, 6.3.5.5). Catalysed by carbamoyl-phosphate synthase large subunit: carB; carbamoyl-phosphate synthase small subunit: carA; phosphoribosylformylglycinamidine synthase subunit PurQ / glutaminase: purQ (ACK8CO_02510).
* L-Proline <=> (S)-1-Pyrroline-5-carboxylate. L-Proline + NAD+ <=> (S)-1-Pyrroline-5-carboxylate + NADH + H+ (R01248, EC 1.5.1.2). Catalysed by pyrroline-5-carboxylate reductase: proC (ACK8CO_03660).
* L-Proline <=> (S)-1-Pyrroline-5-carboxylate. L-Proline + NADP+ <=> (S)-1-Pyrroline-5-carboxylate + NADPH + H+ (R01251, EC 1.5.1.2). Catalysed by pyrroline-5-carboxylate reductase: proC.
* L-Proline <=> (S)-1-Pyrroline-5-carboxylate. L-Proline + Quinone <=> (S)-1-Pyrroline-5-carboxylate + Hydroquinone (R01253, EC 1.5.5.2). Catalysed by RHH-type transcriptional regulator, proline utilization regulon repressor / proline dehydrogenase / delta 1-pyrroline-5-carboxylate dehydrogenase: putA (ACK8CO_18450).
* ATP + Glycerol <=> ADP + sn-Glycerol 3-phosphate (R00847, EC 2.7.1.30). Catalysed by glycerol kinase: glpK (ACK8CO_17610).
* Links D-Glyceraldehyde and D-Glycerate. D-Glyceraldehyde + NAD+ + H2O <=> D-Glycerate + NADH + H+ (R01752, EC 1.2.1.3). Catalysed by aldehyde dehydrogenase (NAD+): ACK8CO_14675, ACK8CO_14730.
* CDP-diacylglycerol <=> Phosphatidylserine. CDP-diacylglycerol + L-Serine <=> CMP + Phosphatidylserine (R01800, EC 2.7.8.8). Catalysed by CDP-diacylglycerol---serine O-phosphatidyltransferase: ACK8CO_05255.
* Phosphatidylserine <=> Phosphatidylethanolamine. Phosphatidylserine <=> Phosphatidylethanolamine + CO2 (R02055, EC 4.1.1.65). Catalysed by phosphatidylserine decarboxylase: ACK8CO_05260.
* Phosphatidate <=> CDP-diacylglycerol. CTP + Phosphatidate <=> Diphosphate + CDP-diacylglycerol (R01799, EC 2.7.7.41). Catalysed by phosphatidate cytidylyltransferase: ACK8CO_19060.
* Phosphatidate <=> 1-Acyl-sn-glycerol 3-phosphate. Phosphatidate + CoA <=> 1-Acyl-sn-glycerol 3-phosphate + Acyl-CoA (R02241, EC 2.3.1.51). Catalysed by 1-acyl-sn-glycerol-3-phosphate acyltransferase: ACK8CO_16770.
* ADP <=> ATP. ATP + NDP <=> ADP + Nucleoside triphosphate (R00331, EC 2.7.4.6). Catalysed by nucleoside-diphosphate kinase: ndk (ACK8CO_17270).
